Urea cycle in Leuconostoc lactis KACC 91922
Subsystem of AGORA2 Leuconostoc lactis KACC 91922, a genome-scale metabolic model of Leuconostoc lactis KACC 91922, version 2.01. It holds 5 reactions and 4 genes.
Reactions are grouped by the subsystem they have in other AGORA2 strains.

1. N-acetylglutamate synthase, EC 2.3.1.1
   Acetyl-CoA + L-glutamate → N-acetyl-L-glutamate(2-) + Coenzyme A + proton  (cytoplasm)
   Genes: g.241841.CDS.1165
   MetaNetX MNXR30582

2. N-acetyl-g-glutamyl-phosphate reductase, EC 1.2.1.38
   2-acetamido-5-oxopentanoate + Nicotinamide adenine dinucleotide phosphate + hydrogenphosphate ⇌ N-acetyl-L-gamma-glutamyl phosphate(3-) + proton + Nicotinamide adenine dinucleotide phosphate - reduced  (cytoplasm)
   Genes: g.241841.CDS.1327
   MetaNetX MNXR571

3. L-Glutamate 5-Semialdehyde Dehydratase (Spontaneous)
   L-Glutamate 5-semialdehyde → 1-Pyrroline-5-carboxylate + Water + proton  (cytoplasm)
   Rhea 28237; KEGG R03314; MetaNetX MNXR99897

4. ornithine carbamoyltransferase, EC 2.1.3.3
   Carbamoyl phosphate + Ornithine ⇌ L-citrulline + proton + hydrogenphosphate  (cytoplasm)
   Genes: g.241841.CDS.670
   MetaNetX MNXR51003

5. Ornithine Decarboxylase, EC 4.1.1.17
   proton + Ornithine → Carbon dioxide + Putrescine  (cytoplasm)
   Genes: g.241841.CDS.824
   Rhea 22967; KEGG R00670; MetaNetX MNXR102209